Metabolic pathways - Mycetocola spongiae (part 4 of 6)
KEGG pathway mspo01100
Organism: Mycetocola spongiae (Prokaryotes > Bacteria > Actinomycetota > Mycetocola)
Derived from the reference map by orthology, which does not show that the pathway is active here.

Further reactions:
* 3-Oxo-OPC4-CoA <=> (+)-7-Isojasmonic acid CoA. (+)-7-Isojasmonic acid CoA + Acetyl-CoA <=> CoA + 3-Oxo-OPC4-CoA (R07899, EC 2.3.1.16). Catalysed by acetyl-CoA acyltransferase: KXZ72_02180.
* Pyruvate <=> Oxaloacetate. ATP + Pyruvate + HCO3- <=> ADP + Orthophosphate + Oxaloacetate (R00344, EC 6.4.1.1). Catalysed by pyruvate carboxylase: KXZ72_03775.
* 2-Oxoglutarate <=> L-Glutamate. L-Glutamate + NADP+ + H2O <=> 2-Oxoglutarate + Ammonia + NADPH + H+ (R00248, EC 1.4.1.13, 1.4.1.4). Catalysed by glutamate dehydrogenase (NADP+): gdhA (KXZ72_08955); glutamate synthase (NADPH) large chain: gltB (KXZ72_02700); glutamate synthase (NADPH) small chain: KXZ72_02705.
* D-Erythrose 4-phosphate + Glycerone phosphate <=> Sedoheptulose 1,7-bisphosphate. Sedoheptulose 1,7-bisphosphate <=> Glycerone phosphate + D-Erythrose 4-phosphate (R01829, EC 4.1.2.13). Catalysed by fructose-bisphosphate aldolase, class II: fbaA.
* Dolichyl phosphate D-mannose + [Protein]-L-serine <=> (Man)1 (Ser/Thr)1. Dolichyl phosphate D-mannose + [Protein]-L-serine <=> Dolichyl phosphate + G13027 (R07620, EC 2.4.1.109). Catalysed by dolichyl-phosphate-mannose-protein mannosyltransferase: KXZ72_13400.
* 5-Aminopentanoate <=> 5-Oxopentanoate. 5-Aminopentanoate + 2-Oxoglutarate <=> 5-Oxopentanoate + L-Glutamate (R02274, EC 2.6.1.48). Catalysed by 4-aminobutyrate aminotransferase / (S)-3-amino-2-methylpropionate transaminase / 5-aminovalerate transaminase: gabT.
* 5-Oxopentanoate <=> Glutarate. 5-Oxopentanoate + NAD+ + H2O <=> Glutarate + NADH + H+ (R02401, EC 1.2.1.20). Catalysed by succinate-semialdehyde dehydrogenase / glutarate-semialdehyde dehydrogenase: KXZ72_07980.
* Glutaryl-CoA <=> Crotonoyl-CoA. Glutaryl-CoA + Electron-transferring flavoprotein <=> Crotonoyl-CoA + Reduced electron-transferring flavoprotein + CO2 (R02488, EC 1.3.8.6). Catalysed by glutaryl-CoA dehydrogenase: KXZ72_06670.
* D-Glycerate <=> 2-Phospho-D-glycerate. D-Glycerate + ATP <=> 2-Phospho-D-glycerate + ADP (R08572, EC 2.7.1.165). Catalysed by glycerate 2-kinase: KXZ72_13345.
* 2-Phosphoglycolate <=> Glycolate. 2-Phosphoglycolate + H2O <=> Glycolate + Orthophosphate (R01334, EC 3.1.3.18). Catalysed by phosphoglycolate phosphatase: KXZ72_09460.
* 4-Amino-5-hydroxymethyl-2-methylpyrimidine diphosphate + 2-(2-Carboxy-4-methylthiazol-5-yl)ethyl phosphate <=> Thiamin monophosphate. 4-Amino-5-hydroxymethyl-2-methylpyrimidine diphosphate + 2-(2-Carboxy-4-methylthiazol-5-yl)ethyl phosphate <=> Thiamin monophosphate + Diphosphate + CO2 (R10712, EC 2.5.1.3). Catalysed by thiamine-phosphate pyrophosphorylase: thiE; hydroxymethylpyrimidine kinase / phosphomethylpyrimidine kinase / thiamine-phosphate diphosphorylase: KXZ72_07455.
* Thiamin monophosphate <=> Thiamin diphosphate. ATP + Thiamin monophosphate <=> ADP + Thiamin diphosphate (R00617, EC 2.7.4.16). Catalysed by thiamine-monophosphate kinase: thiL (KXZ72_00070).
* 2-Methoxy-6-all-trans-polyprenyl-1,4-benzoquinol <=> 5-Methoxy-2-methyl-3-(all-trans-polyprenyl)benzene-1,4-diol. S-Adenosyl-L-methionine + 2-Methoxy-6-all-trans-polyprenyl-1,4-benzoquinol <=> S-Adenosyl-L-homocysteine + 5-Methoxy-2-methyl-3-(all-trans-polyprenyl)benzene-1,4-diol (R09737, EC 2.1.1.201). Catalysed by demethylmenaquinone methyltransferase / 2-methoxy-6-polyprenyl-1,4-benzoquinol methylase: KXZ72_08025.
* UDP-glucose <=> UDP-glucuronate. UDP-glucose + H2O + 2 NAD+ <=> UDP-glucuronate + 2 NADH + 2 H+ (R00286, EC 1.1.1.22). Catalysed by UDPglucose 6-dehydrogenase: KXZ72_07470.
* Xylitol <=> D-Xylulose. Xylitol + NAD+ <=> D-Xylulose + NADH + H+ (R01896, EC 1.1.1.14). Catalysed by L-iditol 2-dehydrogenase: KXZ72_06450, KXZ72_07155, KXZ72_11810.
* D-Xylulose <=> D-Xylulose 5-phosphate. ATP + D-Xylulose <=> ADP + D-Xylulose 5-phosphate (R01639, EC 2.7.1.17). Catalysed by xylulokinase: xylB (KXZ72_07630).
* trans-Cinnamate <=> cis-3-(3-Carboxyethenyl)-3,5-cyclohexadiene-1,2-diol. trans-Cinnamate + Oxygen + NADH + H+ <=> cis-3-(3-Carboxyethenyl)-3,5-cyclohexadiene-1,2-diol + NAD+ (R06783, EC 1.14.12.19). Catalysed by 3-phenylpropionate/trans-cinnamate dioxygenase ferredoxin component: KXZ72_03225.
* 4-Methylbenzyl alcohol <=> p-Tolualdehyde. 4-Methylbenzyl alcohol + NAD+ <=> p-Tolualdehyde + NADH + H+ (R05282, EC 1.1.1.90). Catalysed by aryl-alcohol dehydrogenase: KXZ72_01175.
* 2-Methylbenzyl alcohol <=> 2-Methylbenzaldehyde. 2-Methylbenzyl alcohol + NAD+ <=> 2-Methylbenzaldehyde + NADH + H+ (R05348, EC 1.1.1.90). Catalysed by aryl-alcohol dehydrogenase: KXZ72_01175.
* 3-Methylbenzyl alcohol <=> 3-Methylbenzaldehyde. 3-Methylbenzyl alcohol + NAD+ <=> 3-Methylbenzaldehyde + NADH + H+ (R05347, EC 1.1.1.90). Catalysed by aryl-alcohol dehydrogenase: KXZ72_01175.
* 2-(1,2-Epoxy-1,2-dihydrophenyl)acetyl-CoA <=> 2-Oxepin-2(3H)-ylideneacetyl-CoA (R09837, EC 5.3.3.18). Catalysed by 2-(1,2-epoxy-1,2-dihydrophenyl)acetyl-CoA isomerase: KXZ72_09235.
* 3-Oxo-5,6-dehydrosuberyl-CoA <=> 5-Carboxy-2-pentenoyl-CoA. 3-Oxo-5,6-dehydrosuberyl-CoA + CoA <=> 5-Carboxy-2-pentenoyl-CoA + Acetyl-CoA (R09839, EC 2.3.1.223). Catalysed by 2-(1,2-epoxy-1,2-dihydrophenyl)acetyl-CoA isomerase: KXZ72_09235.
* (3S)-3-Hydroxyadipyl-CoA <=> 3-Oxoadipyl-CoA. (3S)-3-Hydroxyadipyl-CoA + NAD+ <=> 3-Oxoadipyl-CoA + NADH + H+ (R06941, EC 1.1.1.157). Catalysed by 3-hydroxybutyryl-CoA dehydrogenase: KXZ72_05150, KXZ72_08410, KXZ72_09165.
* 3-Oxoadipyl-CoA <=> Succinyl-CoA. Succinyl-CoA + Acetyl-CoA <=> CoA + 3-Oxoadipyl-CoA (R00829, EC 2.3.1.16). Catalysed by acetyl-CoA acyltransferase: KXZ72_02180.
* L-Leucine <=> 4-Methyl-2-oxopentanoate. L-Leucine + 2-Oxoglutarate <=> 4-Methyl-2-oxopentanoate + L-Glutamate (R01090, EC 2.6.1.42). Catalysed by branched-chain amino acid aminotransferase: KXZ72_14560.
* 4-Methyl-2-oxopentanoate + Thiamin diphosphate <=> 3-Methyl-1-hydroxybutyl-ThPP + CO2 (R07601, EC 1.2.4.4). Catalysed by 2-oxoisovalerate dehydrogenase E1 component subunit alpha: KXZ72_09935; 2-oxoisovalerate dehydrogenase E1 component subunit beta: KXZ72_09940; 2-oxoisovalerate dehydrogenase E1 component: KXZ72_09320.
* 3-Methyl-1-hydroxybutyl-ThPP + Enzyme N6-(lipoyl)lysine <=> [Dihydrolipoyllysine-residue (2-methylpropanoyl)transferase] S-(3-methylbutanoyl)dihydrolipoyllysine + Thiamin diphosphate (R07602, EC 1.2.4.4). Catalysed by 2-oxoisovalerate dehydrogenase E1 component subunit alpha: KXZ72_09935; 2-oxoisovalerate dehydrogenase E1 component subunit beta: KXZ72_09940; 2-oxoisovalerate dehydrogenase E1 component: KXZ72_09320.
* [Dihydrolipoyllysine-residue (2-methylpropanoyl)transferase] S-(3-methylbutanoyl)dihydrolipoyllysine <=> 3-Methylbutanoyl-CoA + Enzyme N6-(dihydrolipoyl)lysine. 3-Methylbutanoyl-CoA + Enzyme N6-(dihydrolipoyl)lysine <=> CoA + [Dihydrolipoyllysine-residue (2-methylpropanoyl)transferase] S-(3-methylbutanoyl)dihydrolipoyllysine (R04097, EC 2.3.1.168). Catalysed by 2-oxoisovalerate dehydrogenase E2 component (dihydrolipoyl transacylase): KXZ72_09945.
* L-Galactose <=> L-Galactono-1,4-lactone. L-Galactose + NAD+ <=> L-Galactono-1,4-lactone + NADH + H+ (R07675, EC 1.1.1.122). Catalysed by D-threo-aldose 1-dehydrogenase: KXZ72_11930.
* Oxaloacetate <=> L-Aspartate. L-Aspartate + 2-Oxoglutarate <=> Oxaloacetate + L-Glutamate (R00355, EC 2.6.1.1). Catalysed by aspartate aminotransferase: KXZ72_07720.
* Pyruvate <=> L-Alanine. L-Alanine + 2-Oxoglutarate <=> Pyruvate + L-Glutamate (R00258, EC 2.6.1.2). Catalysed by alanine-synthesizing transaminase: KXZ72_02810.
* (6Z,9Z,12Z,15Z,18Z,21Z)-Tetracosahexaenoyl-CoA => (2E,6Z,9Z,12Z,15Z,18Z,21Z)-Tetracosaheptaenoyl-CoA. (6Z,9Z,12Z,15Z,18Z,21Z)-Tetracosahexaenoyl-CoA + Oxygen <=> (2E,6Z,9Z,12Z,15Z,18Z,21Z)-Tetracosaheptaenoyl-CoA + Hydrogen peroxide (R07934, EC 1.3.3.6). Catalysed by acyl-CoA oxidase: KXZ72_11000.
* (6Z,9Z,12Z,15Z,18Z)-Tetracosapentaenoyl-CoA => (2E,6Z,9Z,12Z,15Z,18Z)-Tetracosahexaenoyl-CoA. (6Z,9Z,12Z,15Z,18Z)-Tetracosapentaenoyl-CoA + Oxygen <=> (2E,6Z,9Z,12Z,15Z,18Z)-Tetracosahexaenoyl-CoA + Hydrogen peroxide (R07950, EC 1.3.3.6). Catalysed by acyl-CoA oxidase: KXZ72_11000.
* Anthraniloyl-CoA <=> 2-Methylquinolin-4-ol. Anthraniloyl-CoA + 2 Malonyl-CoA <=> 2-Methylquinolin-4-ol + 3 CO2 + 3 CoA (R12049, EC 2.3.1.-). Catalysed by acyl carrier protein: KXZ72_01880, KXZ72_10885.
* Indoleglycerol phosphate <=> Indole. Indoleglycerol phosphate <=> Indole + D-Glyceraldehyde 3-phosphate (R02340, EC 4.2.1.20). Catalysed by tryptophan synthase alpha chain: trpA; tryptophan synthase beta chain: trpB.
* L-2-Amino-6-oxoheptanedioate <=> meso-2,6-Diaminoheptanedioate. meso-2,6-Diaminoheptanedioate + NADP+ + H2O <=> L-2-Amino-6-oxoheptanedioate + Ammonia + NADPH + H+ (R02755, EC 1.4.1.16). Catalysed by diaminopimelate dehydrogenase: KXZ72_01445.
* Acetate <=> Acetyl-CoA. ATP + Acetate + CoA <=> AMP + Diphosphate + Acetyl-CoA (R00235, EC 6.2.1.1). Catalysed by acetyl-CoA synthetase: KXZ72_04115, acs (KXZ72_07425), acs (KXZ72_10250).
* 2-Oxo-3-hydroxy-4-phosphobutanoate <=> O-Phospho-4-hydroxy-L-threonine. O-Phospho-4-hydroxy-L-threonine + 2-Oxoglutarate <=> 2-Oxo-3-hydroxy-4-phosphobutanoate + L-Glutamate (R05085, EC 2.6.1.52). Catalysed by phosphoserine aminotransferase: serC.
* Thiamin monophosphate <=> Thiamine. Thiamin monophosphate + H2O <=> Thiamine + Orthophosphate (R02135, EC 3.1.3.100). Catalysed by ribosome biogenesis GTPase / thiamine phosphate phosphatase: rsgA (KXZ72_00270), rsgA (KXZ72_06430).
* 2-trans,6-trans-Farnesal <=> Farnesoic acid. 2-trans,6-trans-Farnesal + NAD+ + H2O <=> Farnesoic acid + NADH + H+ (R08146, EC 1.2.1.3). Catalysed by aldehyde dehydrogenase (NAD+): KXZ72_13655.
* 3-Ureidopropionate <=> beta-Alanine. 3-Ureidopropionate + H2O <=> beta-Alanine + CO2 + Ammonia (R00905, EC 3.5.1.6). Catalysed by beta-ureidopropionase / N-carbamoyl-L-amino-acid hydrolase: KXZ72_04970.
* (R)-3-Ureidoisobutyrate <=> (R)-3-Amino-2-methylpropanoate. (R)-3-Ureidoisobutyrate + H2O <=> (R)-3-Amino-2-methylpropanoate + CO2 + Ammonia (R04666, EC 3.5.1.6). Catalysed by beta-ureidopropionase / N-carbamoyl-L-amino-acid hydrolase: KXZ72_04970.
* L-Threonine <=> 2-Oxobutanoate. L-Threonine <=> 2-Oxobutanoate + Ammonia (R00996, EC 4.3.1.19). Catalysed by threonine dehydratase: ilvA (KXZ72_13735).
* (Gal)1 (GlcNAc)2 (S)1 <=> (Gal)1 (GlcNAc)1 (S)1. G13074 + H2O <=> G01391 + N-Acetyl-D-glucosamine (R07809, EC 3.2.1.52). Catalysed by hexosaminidase: KXZ72_12135, KXZ72_12165.
* (Gal)1 (GlcNAc)2 (S)2 <=> (Gal)1 (GlcNAc)1 (S)1. G13073 + H2O <=> G01391 + N-Acetyl-D-glucosamine 6-sulfate (R07810, EC 3.2.1.52). Catalysed by hexosaminidase: KXZ72_12135, KXZ72_12165.
* Ammonia <=> L-Glutamine. ATP + L-Glutamate + Ammonia <=> ADP + Orthophosphate + L-Glutamine (R00253, EC 6.3.1.2). Catalysed by glutamine synthetase: KXZ72_01990, glnA (KXZ72_02015), KXZ72_05320.
* Very-long-chain acyl-CoA <=> Very-long-chain alpha-carboxyacyl-CoA. ATP + Very-long-chain acyl-CoA + HCO3- <=> ADP + Orthophosphate + Very-long-chain alpha-carboxyacyl-CoA (R13256, EC 6.4.1.-). Catalysed by acetyl-CoA/propionyl-CoA/long-chain acyl-CoA carboxylase, biotin carboxylase, biotin carboxyl carrier protein: KXZ72_04910, KXZ72_06880; propionyl-CoA/long-chain acyl-CoA carboxylase carboxyl transferase subunit: KXZ72_06845.
* (2R)-3-Sulfolactate <=> 3-Sulfopyruvate. (2R)-3-Sulfolactate + NAD+ <=> 3-Sulfopyruvate + NADH + H+ (R07136, EC 1.1.1.37). Catalysed by malate dehydrogenase: KXZ72_10255.
* L-Aspartate <=> beta-Alanine. L-Aspartate <=> beta-Alanine + CO2 (R00489, EC 4.1.1.15). Catalysed by glutamate decarboxylase: KXZ72_01825.
* Propanoyl-CoA <=> Propenoyl-CoA. Propanoyl-CoA + Oxygen <=> Propenoyl-CoA + Hydrogen peroxide (R12356, EC 1.3.3.6). Catalysed by acyl-CoA oxidase: KXZ72_11000.
* 2-Hydroxy-5-carboxymethylmuconate semialdehyde <=> 5-Carboxymethyl-2-hydroxymuconate. 2-Hydroxy-5-carboxymethylmuconate semialdehyde + NAD+ + H2O <=> 5-Carboxymethyl-2-hydroxymuconate + NADH + H+ (R04418, EC 1.2.1.60). Catalysed by 5-carboxymethyl-2-hydroxymuconic-semialdehyde dehydrogenase: hpaE (KXZ72_12190).
* Ascorbate <=> L-Ascorbate 6-phosphate. Protein N(pi)-phospho-L-histidine + Ascorbate <=> Protein histidine + L-Ascorbate 6-phosphate (R07671, EC 2.7.1.194). Catalysed by ascorbate PTS system EIIA or EIIAB component: KXZ72_07040; ascorbate PTS system EIIB component: KXZ72_07035.
* D-Galacturonate <=> D-Tagaturonate (R01983, EC 5.3.1.12). Catalysed by glucuronate isomerase: uxaC.
* Acetoacetate <=> Acetone. Acetoacetate <=> Acetone + CO2 (R01366, EC 4.1.1.4). Catalysed by acetoacetate decarboxylase: KXZ72_05145.
* L-Serine <=> Pyruvate. L-Serine <=> Pyruvate + Ammonia (R00220, EC 4.3.1.17, 4.3.1.19). Catalysed by L-serine dehydratase: KXZ72_09740; threonine dehydratase: ilvA.
* 3-Aminopropanal <=> beta-Alanine. 3-Aminopropanal + NAD+ + H2O <=> beta-Alanine + NADH + H+ (R00904, EC 1.2.1.3). Catalysed by aldehyde dehydrogenase (NAD+): KXZ72_13655.
* L-Glutamate + L-Cysteine <=> gamma-L-Glutamyl-L-cysteine. ATP + L-Glutamate + L-Cysteine <=> ADP + Orthophosphate + gamma-L-Glutamyl-L-cysteine (R00894, EC 6.3.2.2). Catalysed by glutamate---cysteine ligase / carboxylate-amine ligase: KXZ72_00245.
* UDP-N-acetyl-2-amino-2-deoxy-D-glucuronate <=> UDP-2-acetamido-2-deoxy-alpha-D-ribo-hex-3-uluronate. UDP-N-acetyl-2-amino-2-deoxy-D-glucuronate + NAD+ <=> UDP-2-acetamido-2-deoxy-alpha-D-ribo-hex-3-uluronate + NADH + H+ (R10140, EC 1.1.1.335). Catalysed by UDP-N-acetyl-2-amino-2-deoxyglucuronate dehydrogenase: KXZ72_13600.
* Decaprenol phosphate + UDP-N-acetyl-D-glucosamine <=> GlcNAc-pyrophosphoryldecaprenol. UDP-N-acetyl-D-glucosamine + Decaprenol phosphate <=> UMP + GlcNAc-pyrophosphoryldecaprenol (R12075, EC 2.7.8.35). Catalysed by UDP-GlcNAc:undecaprenyl-phosphate/decaprenyl-phosphate GlcNAc-1-phosphate transferase: KXZ72_05640.
* GlcNAc-pyrophosphoryldecaprenol + dTDP-L-rhamnose <=> Rhamnosyl-N-acetyl-glucosaminyl-decaprenyl diphosphate. dTDP-L-rhamnose + GlcNAc-pyrophosphoryldecaprenol <=> dTDP + Rhamnosyl-N-acetyl-glucosaminyl-decaprenyl diphosphate (R12077, EC 2.4.1.289). Catalysed by N-acetylglucosaminyl-diphospho-decaprenol L-rhamnosyltransferase: KXZ72_06770.
* 1D-myo-Inositol 3-phosphate <=> myo-Inositol. 1D-myo-Inositol 3-phosphate + H2O <=> myo-Inositol + Orthophosphate (R01187, EC 3.1.3.25). Catalysed by myo-inositol-1(or 4)-monophosphatase: KXZ72_02880, KXZ72_07890.
* D-Galactose <=> alpha-D-Galactose (R10619, EC 5.1.3.3). Catalysed by aldose 1-epimerase: KXZ72_12335.
* 1-Acyl-sn-glycerol 3-phosphate <=> Phosphatidate. Phosphatidate + CoA <=> 1-Acyl-sn-glycerol 3-phosphate + Acyl-CoA (R02241, EC 2.3.1.51). Catalysed by 1-acyl-sn-glycerol-3-phosphate acyltransferase: KXZ72_03735, KXZ72_05535.
* 2,5-Dioxopentanoate <=> 2-Oxoglutarate. 2,5-Dioxopentanoate + NADP+ + H2O <=> 2-Oxoglutarate + NADPH + H+ (R00264, EC 1.2.1.3). Catalysed by aldehyde dehydrogenase (NAD+): KXZ72_13655.
* (S)-1-Pyrroline-5-carboxylate <=> L-Proline. L-Proline + NAD+ <=> (S)-1-Pyrroline-5-carboxylate + NADH + H+ (R01248, EC 1.5.1.2). Catalysed by pyrroline-5-carboxylate reductase: proC.
* 1,6-Anhydro-N-acetyl-beta-muramate <=> N-Acetylmuramic acid 6-phosphate. ATP + 1,6-Anhydro-N-acetyl-beta-muramate + H2O <=> ADP + N-Acetylmuramic acid 6-phosphate (R12755, EC 2.7.1.170). Catalysed by anhydro-N-acetylmuramic acid kinase: KXZ72_12010.
* dTDP-4-oxo-6-deoxy-D-glucose <=> dTDP-4-amino-4,6-dideoxy-D-galactose. dTDP-4-amino-4,6-dideoxy-D-galactose + 2-Oxoglutarate <=> dTDP-4-oxo-6-deoxy-D-glucose + L-Glutamate (R04438, EC 2.6.1.59). Catalysed by dTDP-4-amino-4,6-dideoxygalactose transaminase: rffA (KXZ72_03210).
* Benzyl alcohol <=> Benzaldehyde. Benzyl alcohol + NAD+ <=> Benzaldehyde + NADH + H+ (R01763, EC 1.1.1.90). Catalysed by aryl-alcohol dehydrogenase: KXZ72_01175.
* Phosphatidate <=> CDP-diacylglycerol. CTP + Phosphatidate <=> Diphosphate + CDP-diacylglycerol (R01799, EC 2.7.7.41). Catalysed by phosphatidate cytidylyltransferase: KXZ72_00405.
* L-Arogenate <=> L-Phenylalanine. L-Arogenate <=> L-Phenylalanine + H2O + CO2 (R00691, EC 4.2.1.51). Catalysed by prephenate dehydratase: pheA.
* D-Glucose 1-phosphate <=> D-Glucose 6-phosphate (R08639, EC 5.4.2.2). Catalysed by phosphoglucomutase: pgm.
* Hexadecanoic acid <=> Palmitoyl-CoA. ATP + Hexadecanoic acid + CoA <=> AMP + Palmitoyl-CoA + Diphosphate (R01280, EC 6.2.1.3). Catalysed by long-chain-fatty-acid---CoA ligase: KXZ72_00495, KXZ72_03055, KXZ72_03745.
* D-Ribose 5-phosphate <=> 5-Phospho-alpha-D-ribose 1-diphosphate. ATP + D-Ribose 5-phosphate <=> AMP + 5-Phospho-alpha-D-ribose 1-diphosphate (R01049, EC 2.7.6.1). Catalysed by ribose-phosphate pyrophosphokinase: KXZ72_13490.
* D-Ribose 5-phosphate + D-Glyceraldehyde 3-phosphate + L-Glutamine <=> Pyridoxal phosphate. D-Ribose 5-phosphate + D-Glyceraldehyde 3-phosphate + L-Glutamine <=> Pyridoxal phosphate + L-Glutamate + 3 H2O + Orthophosphate (R10089, EC 4.3.3.6). Catalysed by pyridoxal 5'-phosphate synthase pdxS subunit: pdxS (KXZ72_02405); pyridoxal 5'-phosphate synthase pdxT subunit: pdxT (KXZ72_02410).
* 2-Oxoadipate <=> Glutaryl-CoA. 2-Oxoadipate + CoA + NAD+ <=> Glutaryl-CoA + CO2 + NADH + H+ (R01933, EC 1.2.1.-). Catalysed by dihydrolipoyl dehydrogenase: lpdA.
* Malonyl-[acyl-carrier protein] + Hexadecanoyl-[acp] <=> 3-Oxostearoyl-[acp]. Hexadecanoyl-[acp] + Malonyl-[acyl-carrier protein] <=> 3-Oxostearoyl-[acp] + Acyl-carrier protein + CO2 (R07762, EC 2.3.1.179). Catalysed by 3-oxoacyl-[acyl-carrier-protein] synthase II: fabF, KXZ72_10905.
* 3-Oxostearoyl-[acp] <=> (3R)-3-Hydroxyoctadecanoyl-[acyl-carrier protein]. 3-Oxostearoyl-[acp] + NADPH + H+ <=> (3R)-3-Hydroxyoctadecanoyl-[acyl-carrier protein] + NADP+ (R07763, EC 1.1.1.100). Catalysed by 3-oxoacyl-[acyl-carrier protein] reductase: KXZ72_03120, KXZ72_04120, KXZ72_10880, KXZ72_11855, KXZ72_14010.
* (3R)-3-Hydroxyoctadecanoyl-[acyl-carrier protein] <=> (2E)-Octadecenoyl-[acp]. (3R)-3-Hydroxyoctadecanoyl-[acyl-carrier protein] <=> (2E)-Octadecenoyl-[acp] + H2O (R07764, EC 2.3.1.-, 4.2.1.-). Catalysed by 3-hydroxyacyl-[acyl-carrier-protein] dehydratase: fabZ.
* Octanoic acid <=> [Lipoyl-carrier protein E2]-N6-octanoyl-L-lysine. ATP + Octanoic acid + Lipoyl-carrier protein E2 <=> [Lipoyl-carrier protein E2]-N6-octanoyl-L-lysine + AMP + Diphosphate (R12429, EC 6.3.1.20). Catalysed by lipoate---protein ligase: KXZ72_09030.
* Retinol <=> Retinal. Retinol + NAD+ <=> Retinal + NADH + H+ (R02124, EC 1.1.1.1). Catalysed by alcohol dehydrogenase, propanol-preferring: adhP (KXZ72_01285), KXZ72_05995.
* CoA <=> Acyl-carrier protein. CoA + Apo-[acyl-carrier protein] <=> Adenosine 3',5'-bisphosphate + Acyl-carrier protein (R01625, EC 2.7.8.7). Catalysed by holo-[acyl-carrier protein] synthase: KXZ72_11675.
* Acetoacetyl-CoA <=> (S)-3-Hydroxybutanoyl-CoA. (S)-3-Hydroxybutanoyl-CoA + NADP+ <=> Acetoacetyl-CoA + NADPH + H+ (R01976, EC 1.1.1.157). Catalysed by 3-hydroxybutyryl-CoA dehydrogenase: KXZ72_05150, KXZ72_08410, KXZ72_09165.
* 3-Oxopropanoate <=> beta-Alanine. beta-Alanine + 2-Oxoglutarate <=> 3-Oxopropanoate + L-Glutamate (R00908, EC 2.6.1.19). Catalysed by 4-aminobutyrate aminotransferase / (S)-3-amino-2-methylpropionate transaminase / 5-aminovalerate transaminase: gabT.
* Propanoyl-CoA <=> Propanoyl phosphate. Propanoyl-CoA + Orthophosphate <=> Propanoyl phosphate + CoA (R00921, EC 2.3.1.8). Catalysed by phosphate acetyltransferase: pta.
* Propanoyl-CoA <=> 2-Methylacetoacetyl-CoA. Propanoyl-CoA + Acetyl-CoA <=> CoA + 2-Methylacetoacetyl-CoA (R00927, EC 2.3.1.16). Catalysed by acetyl-CoA acyltransferase: KXZ72_02180.
* Propanoyl-CoA <=> Enzyme N6-(S-propyldihydrolipoyl)lysine. Propanoyl-CoA + Enzyme N6-(dihydrolipoyl)lysine <=> CoA + Enzyme N6-(S-propyldihydrolipoyl)lysine (R10998, EC 2.3.1.168). Catalysed by 2-oxoisovalerate dehydrogenase E2 component (dihydrolipoyl transacylase): KXZ72_09945.
* Fumarate <=> L-Aspartate. L-Aspartate <=> Fumarate + Ammonia (R00490, EC 4.3.1.1). Catalysed by aspartate ammonia-lyase: KXZ72_05190.
* L-Glutamate <=> L-Glutamine. L-Glutamine + H2O <=> L-Glutamate + Ammonia (R00256, EC 3.5.1.2, 6.3.5.5). Catalysed by glutaminase: KXZ72_13230; carbamoyl-phosphate synthase large subunit: carB; carbamoyl-phosphate synthase small subunit: carA; phosphoribosylformylglycinamidine synthase subunit PurQ / glutaminase: purQ.
* L-Glutamate <=> D-Glutamate (R00260, EC 5.1.1.3). Catalysed by glutamate racemase: murI (KXZ72_14335).
* 2-Oxoglutarate <=> L-Glutamate. 2 L-Glutamate + NADP+ <=> L-Glutamine + 2-Oxoglutarate + NADPH + H+ (R00114, EC 1.4.1.13). Catalysed by glutamate synthase (NADPH) large chain: gltB; glutamate synthase (NADPH) small chain: KXZ72_02705.
* L-Glutamate <=> (S)-1-Pyrroline-5-carboxylate. (S)-1-Pyrroline-5-carboxylate + NAD+ + 2 H2O <=> L-Glutamate + NADH + H+ (R00707, EC 1.2.1.88). Catalysed by RHH-type transcriptional regulator, proline utilization regulon repressor / proline dehydrogenase / delta 1-pyrroline-5-carboxylate dehydrogenase: KXZ72_09220, KXZ72_12655.
* (4R)-4-Hydroxy-2-oxoglutarate <=> L-erythro-4-Hydroxyglutamate. L-erythro-4-Hydroxyglutamate + 2-Oxoglutarate <=> (4R)-4-Hydroxy-2-oxoglutarate + L-Glutamate (R05052, EC 2.6.1.1). Catalysed by aspartate aminotransferase: KXZ72_07720.
* L-erythro-4-Hydroxyglutamate <=> L-1-Pyrroline-3-hydroxy-5-carboxylate. L-1-Pyrroline-3-hydroxy-5-carboxylate + NAD+ + 2 H2O <=> L-erythro-4-Hydroxyglutamate + NADH + H+ (R04444, EC 1.2.1.88). Catalysed by RHH-type transcriptional regulator, proline utilization regulon repressor / proline dehydrogenase / delta 1-pyrroline-5-carboxylate dehydrogenase: KXZ72_09220, KXZ72_12655.
* L-erythro-4-Hydroxyglutamate <=> L-1-Pyrroline-3-hydroxy-5-carboxylate. L-1-Pyrroline-3-hydroxy-5-carboxylate + NADP+ + 2 H2O <=> L-erythro-4-Hydroxyglutamate + NADPH + H+ (R04445, EC 1.2.1.88). Catalysed by RHH-type transcriptional regulator, proline utilization regulon repressor / proline dehydrogenase / delta 1-pyrroline-5-carboxylate dehydrogenase: KXZ72_09220, KXZ72_12655.
* L-erythro-4-Hydroxyglutamate <=> L-4-Hydroxyglutamate semialdehyde. L-erythro-4-Hydroxyglutamate + NADH + H+ <=> L-4-Hydroxyglutamate semialdehyde + NAD+ + H2O (R05051, EC 1.2.1.88). Catalysed by RHH-type transcriptional regulator, proline utilization regulon repressor / proline dehydrogenase / delta 1-pyrroline-5-carboxylate dehydrogenase: KXZ72_09220, KXZ72_12655.
* Pyridoxine <=> Pyridoxine phosphate. ATP + Pyridoxine <=> ADP + Pyridoxine phosphate (R01909, EC 2.7.1.35). Catalysed by pyridoxine kinase: thiD (KXZ72_03915).
* Glycine <=> L-Threonine. L-Threonine <=> Glycine + Acetaldehyde (R00751, EC 4.1.2.48). Catalysed by threonine aldolase: KXZ72_10280.
* Pyruvate <=> (S)-Lactate. (S)-Lactate + 2 Ferricytochrome c <=> Pyruvate + 2 Ferrocytochrome c + 2 H+ (R00196, EC 1.1.2.3). Catalysed by L-lactate dehydrogenase (cytochrome): KXZ72_09095.
* Acetate <=> Acetyl adenylate. ATP + Acetate <=> Diphosphate + Acetyl adenylate (R00316, EC 6.2.1.1). Catalysed by acetyl-CoA synthetase: KXZ72_04115, acs.
* Acetyl adenylate <=> Acetyl-CoA. Acetyl adenylate + CoA <=> AMP + Acetyl-CoA (R00236, EC 6.2.1.1). Catalysed by acetyl-CoA synthetase: KXZ72_04115, acs.
* Acetaldehyde <=> Acetate. Acetaldehyde + NAD+ + H2O <=> Acetate + NADH + H+ (R00710, EC 1.2.1.3). Catalysed by aldehyde dehydrogenase (NAD+): KXZ72_13655.
* Acetaldehyde <=> Acetate. Acetaldehyde + NADP+ + H2O <=> Acetate + NADPH + H+ (R00711, EC 1.2.1.-). Catalysed by aldehyde dehydrogenase: KXZ72_01295.
* Pyruvate <=> Acetyl-CoA. Pyruvate + CoA + NAD+ <=> Acetyl-CoA + CO2 + NADH + H+ (R00209, EC 1.2.1.104). Catalysed by pyruvate dehydrogenase E1 component subunit alpha: pdhA (KXZ72_12465); pyruvate dehydrogenase E1 component subunit beta: KXZ72_12470; pyruvate dehydrogenase E1 component: aceE (KXZ72_01900); dihydrolipoyl dehydrogenase: lpdA; pyruvate dehydrogenase E2 component (dihydrolipoyllysine-residue acetyltransferase): KXZ72_02035, KXZ72_12475.
* Pyruvate <=> (R)-Lactate. (R)-Lactate + Acceptor <=> Pyruvate + Reduced acceptor (R00297, EC 1.1.99.6). Catalysed by D-lactate dehydrogenase: KXZ72_13555.
* Pyruvate <=> (S)-Lactate. (S)-Lactate + NAD+ <=> Pyruvate + NADH + H+ (R00703, EC 1.1.1.27). Catalysed by L-lactate dehydrogenase: KXZ72_09245.
* Pyruvate <=> L-Cysteine. L-Cysteine + H2O <=> Hydrogen sulfide + Pyruvate + Ammonia (R00782, EC 4.4.1.13). Catalysed by cysteine-S-conjugate beta-lyase: KXZ72_09375.
* L-Cystine <=> Thiocysteine. L-Cystine + H2O <=> Pyruvate + Ammonia + Thiocysteine (R02408, EC 4.4.1.13). Catalysed by cysteine-S-conjugate beta-lyase: KXZ72_09375.
* L-Cysteate <=> 3-Sulfopyruvate. L-Cysteate + 2-Oxoglutarate <=> 3-Sulfopyruvate + L-Glutamate (R02433, EC 2.6.1.1). Catalysed by aspartate aminotransferase: KXZ72_07720.
* D-Alanine <=> D-Alanyl-D-alanine. ATP + 2 D-Alanine <=> ADP + Orthophosphate + D-Alanyl-D-alanine (R01150, EC 6.3.2.4). Catalysed by D-alanine-D-alanine ligase: KXZ72_00060, KXZ72_12045.
* Pyruvate <=> Mercaptopyruvate. Mercaptopyruvate + Thioredoxin <=> Hydrogen sulfide + Pyruvate + Thioredoxin disulfide (R03105, EC 2.8.1.2). Catalysed by thiosulfate/3-mercaptopyruvate sulfurtransferase: KXZ72_02240, KXZ72_13375.
* 3-Sulfinylpyruvate <=> 3-Sulfino-L-alanine. 3-Sulfino-L-alanine + 2-Oxoglutarate <=> 3-Sulfinylpyruvate + L-Glutamate (R02619, EC 2.6.1.1). Catalysed by aspartate aminotransferase: KXZ72_07720.
* L-Cysteine + [Enzyme]-cysteine <=> [Enzyme]-S-sulfanylcysteine. [Enzyme]-cysteine + L-Cysteine <=> [Enzyme]-S-sulfanylcysteine + L-Alanine (R07460, EC 2.8.1.7). Catalysed by cysteine desulfurase: KXZ72_00450, KXZ72_13885.
* 3-Sulfino-L-alanine <=> Hypotaurine. 3-Sulfino-L-alanine <=> Hypotaurine + CO2 (R02466, EC 4.1.1.15). Catalysed by glutamate decarboxylase: KXZ72_01825.
* Taurine <=> L-Cysteate. L-Cysteate <=> Taurine + CO2 (R01682, EC 4.1.1.15). Catalysed by glutamate decarboxylase: KXZ72_01825.
* Mercaptopyruvate <=> L-Cysteine. L-Cysteine + 2-Oxoglutarate <=> Mercaptopyruvate + Glutamate (R00896, EC 2.6.1.1). Catalysed by aspartate aminotransferase: KXZ72_07720.
* Phosphoenolpyruvate <=> Pyruvate. Nucleoside triphosphate + Pyruvate <=> NDP + Phosphoenolpyruvate (R02320, EC 2.7.1.40). Catalysed by pyruvate kinase: pyk.
* Oxaloacetate <=> L-Aspartate. L-Aspartate + H2O + Oxygen <=> Oxaloacetate + Ammonia + Hydrogen peroxide (R00357, EC 1.4.3.16). Catalysed by L-aspartate oxidase: nadB.
* 2-Oxoglutarate <=> Succinyl-CoA. 2-Oxoglutarate + CoA + NAD+ <=> Succinyl-CoA + CO2 + NADH + H+ (R08549, EC 1.2.1.105). Catalysed by dihydrolipoyl dehydrogenase: lpdA; multifunctional 2-oxoglutarate metabolism enzyme: KXZ72_06365.
* D-Glutamate <=> D-Glutamine. D-Glutamine + H2O <=> D-Glutamate + Ammonia (R01579, EC 3.5.1.2). Catalysed by glutaminase: KXZ72_13230; phosphoribosylformylglycinamidine synthase subunit PurQ / glutaminase: purQ.
* Succinate semialdehyde <=> 2,4-Dihydroxyhept-2-enedioate. Succinate semialdehyde + Pyruvate <=> 2,4-Dihydroxyhept-2-enedioate (R01647, EC 4.1.2.52). Catalysed by 4-hydroxy-2-oxoheptanedioate aldolase: KXZ72_12215.
* 2-Hydroxy-6-oxoocta-2,4,7-trienoate <=> 3-Vinylcatechol. 3-Vinylcatechol + Oxygen <=> 2-Hydroxy-6-oxoocta-2,4,7-trienoate (R05404, EC 1.13.11.2). Catalysed by catechol 2,3-dioxygenase: KXZ72_07830.
* (S)-3-Hydroxyisobutyrate <=> (S)-Methylmalonate semialdehyde. (S)-3-Hydroxyisobutyrate + NAD+ <=> (S)-Methylmalonate semialdehyde + NADH + H+ (R05066, EC 1.1.1.31). Catalysed by 3-hydroxyisobutyrate dehydrogenase: KXZ72_04800.
* (S)-Methylmalonate semialdehyde <=> Methylmalonate. (S)-Methylmalonate semialdehyde + NAD+ + H2O <=> Methylmalonate + NADH + H+ (R03869, EC 1.2.1.3). Catalysed by aldehyde dehydrogenase (NAD+): KXZ72_13655.
* (S)-Methylmalonate semialdehyde <=> L-3-Aminoisobutanoate. L-3-Aminoisobutanoate + 2-Oxoglutarate <=> (S)-Methylmalonate semialdehyde + L-Glutamate (R04188, EC 2.6.1.22). Catalysed by 4-aminobutyrate aminotransferase / (S)-3-amino-2-methylpropionate transaminase / 5-aminovalerate transaminase: gabT.
* 2-Methylpropanoyl-CoA <=> [Dihydrolipoyllysine-residue (2-methylpropanoyl)transferase] S-(2-methylpropanoyl)dihydrolipoyllysine. 2-Methylpropanoyl-CoA + Enzyme N6-(dihydrolipoyl)lysine <=> CoA + [Dihydrolipoyllysine-residue (2-methylpropanoyl)transferase] S-(2-methylpropanoyl)dihydrolipoyllysine (R02662, EC 2.3.1.168). Catalysed by 2-oxoisovalerate dehydrogenase E2 component (dihydrolipoyl transacylase): KXZ72_09945.
* D-Phenylalanine <=> Phenylpyruvate. D-Phenylalanine + H2O + Quinone <=> Phenylpyruvate + Ammonia + Hydroquinone (R01374, EC 1.4.5.1). Catalysed by D-amino-acid dehydrogenase: KXZ72_14545.
* 2-Phenylacetamide <=> Phenylacetic acid. 2-Phenylacetamide + H2O <=> Phenylacetic acid + Ammonia (R02540, EC 3.5.1.4). Catalysed by amidase: KXZ72_05555, KXZ72_06225.
* Mandelonitrile <=> Prunasin. Prunasin + H2O <=> Mandelonitrile + D-Glucose (R02558, EC 3.2.1.21). Catalysed by beta-glucosidase: KXZ72_12725, KXZ72_12895; beta-glucosidase: KXZ72_01775.
* Prunasin <=> Amygdalin. Prunasin + D-Glucose <=> Amygdalin + H2O (R02985, EC 3.2.1.21). Catalysed by beta-glucosidase: KXZ72_12725, KXZ72_12895; beta-glucosidase: KXZ72_01775.
* Quercetin <=> Isoquercitrin. Isoquercitrin + H2O <=> Quercetin + beta-D-Glucose (R13065, EC 3.2.1.21). Catalysed by beta-glucosidase: KXZ72_12725, KXZ72_12895; beta-glucosidase: KXZ72_01775.
